# Carbon metabolism - Flagellimonas cixiensis
KEGG pathway fcx01200
Organism: Flagellimonas cixiensis (Prokaryotes > Bacteria > Bacteroidota > Flagellimonas)
Genes are placed on KEGG's reference pathway by orthology. The organism may not use every step.
Only part of this genome's gene assignments is listed here.
Class: Pathway map

Carbon metabolism is the most basic aspect of life. This map presents an overall view of central carbon metabolism, where the number of carbons is shown for each compound denoted by a circle, excluding a cofactor (CoA, CoM, THF, or THMPT) that is replaced by an asterisk. The map contains carbon utilization pathways of glycolysis (map00010), pentose phosphate pathway (map00030), and citrate cycle (map00020), and six known carbon fixation pathways (map00710 and map00720) as well as some pathways of methane metabolism (map00680). The six carbon fixation pathways are: (1) reductive pentose phosphate cycle (Calvin cycle) in plants and cyanobacteria that perform oxygenic photosynthesis, (2) reductive citrate cycle in photosynthetic green sulfur bacteria and some chemolithoautotrophs, (3) 3-hydroxypropionate bi-cycle in photosynthetic green nonsulfur bacteria, two variants of 4-hydroxybutyrate pathways in Crenarchaeota called (4) hydroxypropionate-hydroxybutyrate cycle and (5) dicarboxylate-hydroxybutyrate cycle, and (6) reductive acetyl-CoA pathway in methanogenic bacteria.

## Glycolysis (Embden-Meyerhof pathway), glucose => pyruvate (module M00001, complete in this genome)
1) alpha-D-Glucose => alpha-D-Glucose 6-phosphate. Polyphosphate + alpha-D-Glucose <=> Polyphosphate + alpha-D-Glucose 6-phosphate (R02189, EC 2.7.1.63). Catalysed by polyphosphate glucokinase: ppgK (ABT310_02480).
2) alpha-D-Glucose 6-phosphate <=> D-Fructose 6-phosphate (R13199, EC 5.3.1.9). Catalysed by glucose-6-phosphate isomerase: pgi (ABT310_05370).
3) D-Fructose 6-phosphate => D-Fructose 1,6-bisphosphate. ATP + D-Fructose 6-phosphate <=> ADP + D-Fructose 1,6-bisphosphate (R00756, EC 2.7.1.11). Catalysed by 6-phosphofructokinase 1: ABT310_08420.
4) D-Fructose 1,6-bisphosphate <=> Glycerone phosphate + D-Glyceraldehyde 3-phosphate (R01068, EC 4.1.2.13). Catalysed by fructose-bisphosphate aldolase, class II: fbaA (ABT310_09795).
5) Glycerone phosphate <=> D-Glyceraldehyde 3-phosphate. D-Glyceraldehyde 3-phosphate <=> Glycerone phosphate (R01015, EC 5.3.1.1). Catalysed by triosephosphate isomerase (TIM): tpiA (ABT310_02240).
6) D-Glyceraldehyde 3-phosphate <=> 3-Phospho-D-glyceroyl phosphate. Reaction R01061 or R01063.
7) 3-Phospho-D-glyceroyl phosphate <=> 3-Phospho-D-glycerate. ATP + 3-Phospho-D-glycerate <=> ADP + 3-Phospho-D-glyceroyl phosphate (R01512, EC 2.7.2.3). Catalysed by phosphoglycerate kinase: pgk (ABT310_06345).
8) 3-Phospho-D-glycerate <=> 2-Phospho-D-glycerate. 2-Phospho-D-glycerate <=> 3-Phospho-D-glycerate (R01518, EC 5.4.2.12). Catalysed by 2,3-bisphosphoglycerate-independent phosphoglycerate mutase: gpmI (ABT310_09925).
9) 2-Phospho-D-glycerate <=> Phosphoenolpyruvate. 2-Phospho-D-glycerate <=> Phosphoenolpyruvate + H2O (R00658, EC 4.2.1.11). Catalysed by enolase 1/2/3: eno (ABT310_03000).
10) Phosphoenolpyruvate => Pyruvate. Reaction R00200.

## Pentose phosphate pathway, oxidative phase, glucose-6P => ribulose-5P (module M00006, complete in this genome)
1) beta-D-Glucose 6-phosphate => D-Glucono-1,5-lactone 6-phosphate. beta-D-Glucose 6-phosphate + NADP+ <=> D-Glucono-1,5-lactone 6-phosphate + NADPH + H+ (R02736, EC 1.1.1.363, 1.1.1.49). Catalysed by glucose-6-phosphate 1-dehydrogenase: zwf (ABT310_00330). Alternatively: beta-D-Glucose 6-phosphate + NAD+ <=> D-Glucono-1,5-lactone 6-phosphate + NADH + H+ (R10907, EC 1.1.1.363). Catalysed by glucose-6-phosphate 1-dehydrogenase: zwf.
2) D-Glucono-1,5-lactone 6-phosphate => 6-Phospho-D-gluconate. D-Glucono-1,5-lactone 6-phosphate + H2O <=> 6-Phospho-D-gluconate (R02035, EC 3.1.1.31). Catalysed by 6-phosphogluconolactonase: pgl (ABT310_00325).
3) 6-Phospho-D-gluconate => D-Ribulose 5-phosphate. 6-Phospho-D-gluconate + NADP+ <=> D-Ribulose 5-phosphate + CO2 + NADPH + H+ (R01528, EC 1.1.1.44). Catalysed by 6-phosphogluconate dehydrogenase: gndA (ABT310_00335). Alternatively: 6-Phospho-D-gluconate + NAD+ <=> D-Ribulose 5-phosphate + CO2 + NADH + H+ (R10221, EC 1.1.1.343). Catalysed by 6-phosphogluconate dehydrogenase: gndA.

## Citrate cycle, second carbon oxidation, 2-oxoglutarate => oxaloacetate (module M00011, complete in this genome)
1) 2-Oxoglutarate + Enzyme N6-(lipoyl)lysine => [Dihydrolipoyllysine-residue succinyltransferase] S-succinyldihydrolipoyllysine. Reaction R00621 then R03316 or R01700.
2) [Dihydrolipoyllysine-residue succinyltransferase] S-succinyldihydrolipoyllysine => Succinyl-CoA + Enzyme N6-(dihydrolipoyl)lysine. Succinyl-CoA + Enzyme N6-(dihydrolipoyl)lysine <=> CoA + [Dihydrolipoyllysine-residue succinyltransferase] S-succinyldihydrolipoyllysine (R02570, EC 2.3.1.61). Catalysed by 2-oxoglutarate dehydrogenase E2 component (dihydrolipoamide succinyltransferase): odhB (ABT310_08475).
3) Enzyme N6-(dihydrolipoyl)lysine => Enzyme N6-(lipoyl)lysine. Enzyme N6-(dihydrolipoyl)lysine + NAD+ <=> Enzyme N6-(lipoyl)lysine + NADH + H+ (R07618, EC 1.8.1.4). Catalysed by dihydrolipoyl dehydrogenase: lpdA (ABT310_11245), lpdA (ABT310_14490).
4) Succinyl-CoA <=> Succinate. ATP + Succinate + CoA <=> ADP + Orthophosphate + Succinyl-CoA (R00405, EC 6.2.1.5). Catalysed by succinyl-CoA synthetase alpha subunit: sucD (ABT310_13530); succinyl-CoA synthetase beta subunit: sucC (ABT310_01665).
5) Succinate <=> Fumarate. Quinone + Succinate <=> Hydroquinone + Fumarate (R02164, EC 1.3.5.1). Catalysed by succinate dehydrogenase iron-sulfur subunit: ABT310_06745.
6) Fumarate <=> (S)-Malate. (S)-Malate <=> Fumarate + H2O (R01082, EC 4.2.1.2). Catalysed by fumarate hydratase, class II: fumC (ABT310_13075).
7) (S)-Malate <=> Oxaloacetate. (S)-Malate + NAD+ <=> Oxaloacetate + NADH + H+ (R00342, EC 1.1.1.37). Catalysed by malate dehydrogenase: mdh (ABT310_02420).

## Glycine cleavage system (module M00621, complete in this genome)
1) Glycine + Lipoylprotein <=> [Protein]-S8-aminomethyldihydrolipoyllysine + CO2 (R03425, EC 1.4.4.2). Catalysed by glycine cleavage system P protein (glycine dehydrogenase): gcvP (ABT310_03370).
2) [Protein]-S8-aminomethyldihydrolipoyllysine + Tetrahydrofolate <=> Dihydrolipoylprotein + 5,10-Methylenetetrahydrofolate + Ammonia (R04125, EC 2.1.2.10). Catalysed by glycine cleavage system T protein (aminomethyltransferase): gcvT (ABT310_11510).
3) Dihydrolipoylprotein => Lipoylprotein. Dihydrolipoylprotein + NAD+ <=> Lipoylprotein + NADH + H+ (R03815, EC 1.8.1.4). Catalysed by dihydrolipoyl dehydrogenase: lpdA.
4) From the substrate of step 2: Glycine + Tetrahydrofolate => Ammonia + 5,10-Methylenetetrahydrofolate. Glycine + Tetrahydrofolate + NAD+ <=> 5,10-Methylenetetrahydrofolate + Ammonia + CO2 + NADH + H+ (R01221, EC 1.4.1.27). Catalysed by glycine cleavage system P protein (glycine dehydrogenase): gcvP; dihydrolipoyl dehydrogenase: lpdA; glycine cleavage system T protein (aminomethyltransferase): gcvT; glycine cleavage system H protein: gcvH (ABT310_08850).

## Pentose phosphate pathway, non-oxidative phase, fructose-6P => ribose-5P (module M00007, complete in this genome)
1) D-Fructose 6-phosphate + D-Glyceraldehyde 3-phosphate <=> D-Erythrose 4-phosphate + D-Xylulose 5-phosphate. Reaction R01067.
2) D-Erythrose 4-phosphate + D-Fructose 6-phosphate <=> Sedoheptulose 7-phosphate + D-Glyceraldehyde 3-phosphate. Sedoheptulose 7-phosphate + D-Glyceraldehyde 3-phosphate <=> D-Erythrose 4-phosphate + D-Fructose 6-phosphate (R08575, EC 2.2.1.2). Catalysed by transaldolase: fsa (ABT310_14790).
3) Sedoheptulose 7-phosphate + D-Glyceraldehyde 3-phosphate <=> D-Ribose 5-phosphate + D-Xylulose 5-phosphate. Reaction R01641.
4) D-Xylulose 5-phosphate <=> D-Ribulose 5-phosphate. D-Ribulose 5-phosphate <=> D-Xylulose 5-phosphate (R01529, EC 5.1.3.1). Catalysed by ribulose-phosphate 3-epimerase: rpe (ABT310_09755).
5) D-Ribulose 5-phosphate <=> D-Ribose 5-phosphate. D-Ribose 5-phosphate <=> D-Ribulose 5-phosphate (R01056, EC 5.3.1.6). Catalysed by ribose 5-phosphate isomerase B: rpiB (ABT310_06205).

## Reductive pentose phosphate cycle (Calvin cycle) (module M00165, partly present)
1) CO2 + D-Ribulose 1,5-bisphosphate => 3-Phospho-D-glycerate. Reaction R00024.
2) 3-Phospho-D-glycerate <=> 3-Phospho-D-glyceroyl phosphate. Reaction R01512 (pgk), as in step 7 of module M00001.
3) 3-Phospho-D-glyceroyl phosphate <=> D-Glyceraldehyde 3-phosphate. Reaction R01061 or R01063.
4) D-Glyceraldehyde 3-phosphate <=> Glycerone phosphate. Reaction R01015 (tpiA), as in step 5 of module M00001.
5) D-Glyceraldehyde 3-phosphate + Glycerone phosphate <=> D-Fructose 1,6-bisphosphate. Reaction R01068 (fbaA), as in step 4 of module M00001.
6) D-Fructose 1,6-bisphosphate => D-Fructose 6-phosphate. D-Fructose 1,6-bisphosphate + H2O <=> D-Fructose 6-phosphate + Orthophosphate (R00762, EC 3.1.3.11). Catalysed by fructose-1,6-bisphosphatase I: fbp (ABT310_07815).
7) D-Fructose 6-phosphate + D-Glyceraldehyde 3-phosphate <=> D-Erythrose 4-phosphate + D-Xylulose 5-phosphate. Reaction R01067.
8) D-Erythrose 4-phosphate + Glycerone phosphate => Sedoheptulose 1,7-bisphosphate. Sedoheptulose 1,7-bisphosphate <=> Glycerone phosphate + D-Erythrose 4-phosphate (R01829, EC 4.1.2.13). Catalysed by fructose-bisphosphate aldolase, class II: fbaA.
9) From the product of step 7: D-Erythrose 4-phosphate + D-Fructose 6-phosphate <=> Sedoheptulose 7-phosphate + D-Glyceraldehyde 3-phosphate. Reaction R08575 (fsa), as in step 2 of module M00007.
10) From the product of step 8: Sedoheptulose 1,7-bisphosphate => Sedoheptulose 7-phosphate. Reaction R01845.
11) Sedoheptulose 7-phosphate + D-Glyceraldehyde 3-phosphate <=> D-Ribose 5-phosphate + D-Xylulose 5-phosphate. Reaction R01641.
12) D-Ribose 5-phosphate <=> D-Ribulose 5-phosphate. Reaction R01056 (rpiB), as in step 5 of module M00007.
13) From the product of step 11: D-Xylulose 5-phosphate <=> D-Ribulose 5-phosphate. Reaction R01529 (rpe), as in step 4 of module M00007.
14) D-Ribulose 5-phosphate => D-Ribulose 1,5-bisphosphate. Reaction R01523.

## C4-dicarboxylic acid cycle, phosphoenolpyruvate carboxykinase type (module M00170, partly present)
1) Phosphoenolpyruvate => Oxaloacetate. Orthophosphate + Oxaloacetate <=> H2O + Phosphoenolpyruvate + CO2 (R00345, EC 4.1.1.31). Catalysed by phosphoenolpyruvate carboxylase: ABT310_10250.
2) Oxaloacetate <=> L-Aspartate. Reaction R00355.
3) L-Aspartate <=> Oxaloacetate. Reaction R00355.
4) Oxaloacetate => Phosphoenolpyruvate. ATP + Oxaloacetate <=> ADP + Phosphoenolpyruvate + CO2 (R00341, EC 4.1.1.49). Catalysed by phosphoenolpyruvate carboxykinase (ATP): pckA (ABT310_04870), pckA (ABT310_08415).

## Further reactions
  Acetyl-CoA => Malonyl-CoA. ATP + Acetyl-CoA + HCO3- <=> ADP + Orthophosphate + Malonyl-CoA (R00742, EC 6.4.1.2). Catalysed by acetyl-CoA carboxylase, biotin carboxylase subunit: accC (ABT310_06045); acetyl-CoA carboxylase carboxyl transferase subunit beta: accD (ABT310_09790); acetyl-CoA carboxylase biotin carboxyl carrier protein: accB (ABT310_06050).
  Pyruvate => Phosphoenolpyruvate. ATP + Pyruvate + Orthophosphate <=> AMP + Phosphoenolpyruvate + Diphosphate (R00206, EC 2.7.9.1). Catalysed by pyruvate, orthophosphate dikinase: ppdK (ABT310_12190).
  Pyruvate => Oxaloacetate. ATP + Pyruvate + HCO3- <=> ADP + Orthophosphate + Oxaloacetate (R00344, EC 6.4.1.1). Catalysed by pyruvate carboxylase subunit A: accC (ABT310_01115).
  Glycine => L-Serine. 5,10-Methylenetetrahydrofolate + Glycine + H2O <=> Tetrahydrofolate + L-Serine (R00945, EC 2.1.2.1). Catalysed by glycine hydroxymethyltransferase: glyA (ABT310_14840).
  Acetate => Acetyl-CoA. ATP + Acetate + CoA <=> AMP + Diphosphate + Acetyl-CoA (R00235, EC 6.2.1.1). Catalysed by acetyl-CoA synthetase: acs (ABT310_12740).
  10-Formyltetrahydrofolate => 5,10-Methenyltetrahydrofolate. 5,10-Methenyltetrahydrofolate + H2O <=> 10-Formyltetrahydrofolate + H+ (R01655, EC 3.5.4.9). Catalysed by methylenetetrahydrofolate dehydrogenase (NADP+) / methenyltetrahydrofolate cyclohydrolase: folD (ABT310_02915).
  5,10-Methenyltetrahydrofolate => 5,10-Methylenetetrahydrofolate. 5,10-Methylenetetrahydrofolate + NADP+ <=> 5,10-Methenyltetrahydrofolate + NADPH (R01220, EC 1.5.1.5). Catalysed by methylenetetrahydrofolate dehydrogenase (NADP+) / methenyltetrahydrofolate cyclohydrolase: folD.
  5,10-Methylenetetrahydrofolate => 5-Methyltetrahydrofolate. 5-Methyltetrahydrofolate + NAD+ <=> 5,10-Methylenetetrahydrofolate + NADH + H+ (R07168, EC 1.5.1.54). Catalysed by methylenetetrahydrofolate reductase (NADH): metF (ABT310_09440).
  2-Dehydro-3-deoxy-D-gluconate => 2-Dehydro-3-deoxy-6-phospho-D-gluconate. ATP + 2-Dehydro-3-deoxy-D-gluconate <=> ADP + 2-Dehydro-3-deoxy-6-phospho-D-gluconate (R01541, EC 2.7.1.45). Catalysed by 2-dehydro-3-deoxygluconokinase: ABT310_11845.
  3-Phosphonooxypyruvate => O-Phospho-L-serine. O-Phospho-L-serine + 2-Oxoglutarate <=> 3-Phosphonooxypyruvate + L-Glutamate (R04173, EC 2.6.1.52). Catalysed by phosphoserine aminotransferase: serC (ABT310_13385).
  L-Serine => O-Acetyl-L-serine. L-Serine + Acetyl-CoA <=> O-Acetyl-L-serine + CoA (R00586, EC 2.3.1.30). Catalysed by serine O-acetyltransferase: epsC (ABT310_13655).
  Pyruvate => Acetyl-CoA. Pyruvate + CoA + NAD+ <=> Acetyl-CoA + CO2 + NADH + H+ (R00209, EC 1.2.1.104). Catalysed by pyruvate dehydrogenase E1 component subunit alpha: pdhA (ABT310_03445); dihydrolipoyl dehydrogenase: lpdA.
  2-Oxoglutarate => Succinyl-CoA. 2-Oxoglutarate + CoA + NAD+ <=> Succinyl-CoA + CO2 + NADH + H+ (R08549, EC 1.2.1.105). Catalysed by dihydrolipoyl dehydrogenase: lpdA; 2-oxoglutarate dehydrogenase E2 component (dihydrolipoamide succinyltransferase): odhB.
  alpha-D-Glucose 6-phosphate <=> beta-D-Fructose 6-phosphate (R02740, EC 5.3.1.9). Catalysed by glucose-6-phosphate isomerase: pgi.
  L-Serine => Ammonia + Pyruvate. L-Serine <=> Pyruvate + Ammonia (R00220, EC 4.3.1.19). Catalysed by threonine dehydratase: ilvA (ABT310_14355).

## Modules complete in this genome
  Citrate cycle, second carbon oxidation, 2-oxoglutarate => oxaloacetate (M00011)
  Glycolysis, core module involving three-carbon compounds (M00002)
  Pentose phosphate pathway, oxidative phase, glucose-6P => ribulose-5P (M00006)
  Glycolysis (Embden-Meyerhof pathway), glucose => pyruvate (M00001)
  Pentose phosphate pathway, non-oxidative phase, fructose-6P => ribose-5P (M00007)
  Glycine cleavage system (M00621)
  CAM (Crassulacean acid metabolism), dark (M00168)
  CAM (Crassulacean acid metabolism), light (M00169)
